# Phospholipid Biosynthesis CL(19:0cycw7/19:0cycw7/14:0/19:0cycw7) (SMP0001458, PW001443)

Organism: Escherichia coli
Category: Metabolite Pathway / Metabolic

## Description
Phospholipids are membrane components in E. coli. The major phospholipids of E. coli are phosphatidylethanolamine, phosphatidylglycerol, and cardiolipin. All phospholipids contain sn-glycerol-3-phosphate esterified with fatty acids at the sn-1 and sn-2 positions. The reaction starts from a glycerone phosphate (dihydroxyacetone phosphate) produced in glycolysis. The glycerone phosphate is transformed into an sn-glycerol 3-phosphate (glycerol 3 phosphate) by NADPH-driven glycerol-3-phosphate dehydrogenase. sn-Glycerol 3-phosphate is transformed to a 1-acyl-sn-glycerol 3-phosphate (lysophosphatidic acid). This can be achieved by an sn-glycerol-3-phosphate acyltransferase that interacts either with a long-chain acyl-CoA or with an acyl-[acp]. The 1-acyl-sn-glycerol 3-phosphate is transformed into a 1,2-diacyl-sn-glycerol 3-phosphate (phosphatidic acid) through a 1-acylglycerol-3-phosphate O-acyltransferase. This compound is then converted into a CPD-diacylglycerol through a CTP phosphatidate cytididyltransferase. CPD-diacylglycerol can be transformed either into an L-1-phosphatidylserine or an L-1-phosphatidylglycerol-phosphate through a phosphatidylserine synthase or a phosphatidylglycerophosphate synthase, respectively. The L-1-phosphatidylserine transforms into L-1-phosphatidylethanolamine through a phosphatidylserine decarboxylase. On the other hand, L-1-phosphatidylglycerol-phosphate gets transformed into an L-1-phosphatidyl-glycerol through a phosphatidylglycerophosphatase. These 2 products combine to produce a cardiolipin and an ethanolamine. The L-1 phosphatidyl-glycerol can also interact with cardiolipin synthase resulting in a glycerol and a cardiolipin.

## Reactions and transport
1. Dihydroxyacetone phosphate + Hydrogen Ion + NADPH => NADP + Glycerol 3-phosphate; enzyme: glycerol-3-phosphate dehydrogenase (aerobic) (gpsA); EC 1.1.1.94
2. Acyl carrier protein (acpP) + Glycerol 3-phosphate => Acyl carrier protein (acpP) + LPA(18:1(9Z)/0:0); enzyme: Glycerol-3-phosphate acyltransferase (plsB)
3. LPA(18:1(9Z)/0:0) + Stearoyl-CoA => Coenzyme A + DG(19:1(9Z)/18:1(9Z)/0:0); enzyme: 1-acyl-sn-glycerol-3-phosphate acyltransferase (plsC)
4. Cytidine triphosphate + Hydrogen Ion + DG(19:1(9Z)/18:1(9Z)/0:0) => CDP-DG(19:1(9Z)/18:1(9Z)) + Pyrophosphate; enzyme: Phosphatidate cytidylyltransferase (cdsA)
5. CDP-DG(19:1(9Z)/18:1(9Z)) + Glycerol 3-phosphate => Cytidine monophosphate + Hydrogen Ion + PGP(18:1(9Z)/18:1(9Z)); enzyme: CDP-diacylglycerol--glycerol-3-phosphate 3-phosphatidyltransferase (pgsA)
6. CDP-DG(19:1(9Z)/18:1(9Z)) + L-Serine => Cytidine monophosphate + Hydrogen Ion + PS(19:iso/18:1(9Z)); enzyme: CDP-diacylglycerol--serine O-phosphatidyltransferase (pssA)
7. Acyl carrier protein (acpP) + LPA(18:1(9Z)/0:0) => Acyl carrier protein (acpP) + DG(19:1(9Z)/18:1(9Z)/0:0); enzyme: 1-acyl-sn-glycerol-3-phosphate acyltransferase (plsC)
8. Octadecenoyl-CoA (N-C18:1CoA) + Glycerol 3-phosphate => Coenzyme A + LPA(18:1(9Z)/0:0); enzyme: Glycerol-3-phosphate acyltransferase (plsB)
9. Hydrogen ion + PS(14:0/19:iso) => PE(14:0/19:iso) + Carbon dioxide; enzyme: Phosphatidylserine decarboxylase proenzyme (psd)
10. PE(14:0/19:iso) + PG(19:0cycv8c/19:iso) => CL(19:0cycv8c/19:0cycv8c/14:0/19:0cycv8c) + Ethanolamine; enzyme: cardiolipin synthase c (clsC)

## Linked pathways
glycolysis and pyruvate dehydrogenase (SMP00807)

## Proteins
1-acyl-sn-glycerol-3-phosphate acyltransferase (plsC, P26647); Glycerol-3-phosphate dehydrogenase [NAD(P)+] (gpsA, P0A6S7); CDP-diacylglycerol--serine O-phosphatidyltransferase (pssA, P23830); Acyl carrier protein (acpP, P0A6A8); Glycerol-3-phosphate acyltransferase (plsB, P0A7A7); CDP-diacylglycerol--glycerol-3-phosphate 3-phosphatidyltransferase (pgsA, P0ABF8); cardiolipin synthase c (clsC, P75919); Phosphatidate cytidylyltransferase (cdsA, P0ABG1); Phosphatidylserine decarboxylase proenzyme (psd, P0A8K1)

## Metabolites
CDP-DG(19:1(9Z)/18:1(9Z)); CL(19:0cycv8c/19:0cycv8c/14:0/19:0cycv8c); Carbon dioxide; Coenzyme A; Cytidine monophosphate; Cytidine triphosphate; DG(19:1(9Z)/18:1(9Z)/0:0); Dihydroxyacetone phosphate; Ethanolamine; Glycerol 3-phosphate; Hydrogen Ion; Hydrogen ion; L-Serine; LPA(18:1(9Z)/0:0); NADP; NADPH; Octadecenoyl-CoA (N-C18:1CoA); PE(14:0/19:iso); PG(19:0cycv8c/19:iso); PGP(18:1(9Z)/18:1(9Z)); PS(14:0/19:iso); PS(19:iso/18:1(9Z)); Pyrophosphate; Stearoyl-CoA

## References
PMID 26443744, PMID 8041620, PMID 9278503, PMID 16738553, PMID 10074094, PMID 6251087, PMID 6997313, PMID 1557036, PMID 2995358, PMID 2002065, PMID 9205837, PMID 3042771, PMID 7610040, PMID 3003065, PMID 8195097, PMID 9097040, PMID 2846511, PMID 8940025